Nucleotide metabolism - Thalassotalea sp. PS06
KEGG pathway thap01232
Organism: Thalassotalea sp. PS06 (Prokaryotes > Bacteria > other Gammaproteobacteria > Thalassotalea)
Genes are placed on KEGG's reference pathway by orthology. The organism may not use every step.
Class: Pathway map

[Deoxyribonucleotide biosynthesis, ADP/GDP/CDP/UDP => dATP/dGTP/dCTP/dUTP (module M00053, complete in this genome)]
1. ADP => dADP. dADP + Thioredoxin disulfide + H2O <=> Thioredoxin + ADP (R02017, EC 1.17.4.1). Catalysed by ribonucleoside-diphosphate reductase alpha chain: nrdA (FNC98_07050); ribonucleoside-diphosphate reductase beta chain: nrdB (FNC98_07045).
2. dADP <=> dATP. ATP + dADP <=> ADP + dATP (R01137, EC 2.7.4.6). Catalysed by nucleoside-diphosphate kinase: FNC98_02870.
3. New starting compound: GDP => dGDP. dGDP + Thioredoxin disulfide + H2O <=> GDP + Thioredoxin (R02019, EC 1.17.4.1). Catalysed by ribonucleoside-diphosphate reductase alpha chain: nrdA; ribonucleoside-diphosphate reductase beta chain: nrdB.
4. dGDP <=> dGTP. ATP + dGDP <=> ADP + dGTP (R01857, EC 2.7.4.6). Catalysed by nucleoside-diphosphate kinase: FNC98_02870.
5. New starting compound: CDP => dCDP. dCDP + Thioredoxin disulfide + H2O <=> Thioredoxin + CDP (R02024, EC 1.17.4.1). Catalysed by ribonucleoside-diphosphate reductase alpha chain: nrdA; ribonucleoside-diphosphate reductase beta chain: nrdB.
6. dCDP <=> dCTP. ATP + dCDP <=> ADP + dCTP (R02326, EC 2.7.4.6). Catalysed by nucleoside-diphosphate kinase: FNC98_02870.
7. New starting compound: UDP <=> dUDP. dUDP + Thioredoxin disulfide + H2O <=> Thioredoxin + UDP (R02018, EC 1.17.4.1). Catalysed by ribonucleoside-diphosphate reductase alpha chain: nrdA; ribonucleoside-diphosphate reductase beta chain: nrdB.
8. dUDP <=> dUTP. ATP + dUDP <=> ADP + dUTP (R02331, EC 2.7.4.6). Catalysed by nucleoside-diphosphate kinase: FNC98_02870.

[Guanine ribonucleotide biosynthesis, IMP => GDP,GTP (module M00050, complete in this genome)]
1. IMP => Xanthosine 5'-phosphate. IMP + NAD+ + H2O <=> Xanthosine 5'-phosphate + NADH + H+ (R01130, EC 1.1.1.205). Catalysed by IMP dehydrogenase: guaB (FNC98_02920).
2. Xanthosine 5'-phosphate => GMP. ATP + Xanthosine 5'-phosphate + Ammonia <=> AMP + Diphosphate + GMP (R01230, EC 6.3.5.2). Catalysed by GMP synthase (glutamine-hydrolysing): guaA (FNC98_02925). Alternatively: ATP + Xanthosine 5'-phosphate + L-Glutamine + H2O <=> AMP + Diphosphate + GMP + L-Glutamate (R01231, EC 6.3.5.2). Catalysed by GMP synthase (glutamine-hydrolysing): guaA.
3. GMP <=> GDP. ATP + GMP <=> ADP + GDP (R00332, EC 2.7.4.8). Catalysed by guanylate kinase: FNC98_16115.
4. GDP <=> GTP. ATP + GDP <=> ADP + GTP (R00330, EC 2.7.4.6). Catalysed by nucleoside-diphosphate kinase: FNC98_02870.

[Pyrimidine ribonucleotide biosynthesis, UMP => UDP/UTP,CDP/CTP (module M00052, complete in this genome)]
1. UMP <=> UDP. ATP + UMP <=> ADP + UDP (R00158, EC 2.7.4.22). Catalysed by uridylate kinase: pyrH (FNC98_10550).
2. UDP <=> UTP. ATP + UDP <=> ADP + UTP (R00156, EC 2.7.4.6). Catalysed by nucleoside-diphosphate kinase: FNC98_02870.
3. UTP => CTP. ATP + UTP + Ammonia <=> ADP + Orthophosphate + CTP (R00571, EC 6.3.4.2). Catalysed by CTP synthase: FNC98_12020. Alternatively: ATP + UTP + L-Glutamine + H2O <=> ADP + Orthophosphate + CTP + L-Glutamate (R00573, EC 6.3.4.2). Catalysed by CTP synthase: FNC98_12020.
4. CTP <=> CDP. ATP + CDP <=> ADP + CTP (R00570, EC 2.7.4.6). Catalysed by nucleoside-diphosphate kinase: FNC98_02870.

[Adenine ribonucleotide biosynthesis, IMP => ADP,ATP (module M00049, complete in this genome)]
1. IMP => N6-(1,2-Dicarboxyethyl)-AMP. GTP + IMP + L-Aspartate <=> GDP + Orthophosphate + N6-(1,2-Dicarboxyethyl)-AMP (R01135, EC 6.3.4.4). Catalysed by adenylosuccinate synthase: FNC98_00985.
2. N6-(1,2-Dicarboxyethyl)-AMP => AMP. N6-(1,2-Dicarboxyethyl)-AMP <=> Fumarate + AMP (R01083, EC 4.3.2.2). Catalysed by adenylosuccinate lyase: purB (FNC98_07885).
3. AMP <=> ADP. ATP + AMP <=> 2 ADP (R00127, EC 2.7.4.3). Catalysed by adenylate kinase: FNC98_06085.
4. ADP <=> ATP. ATP + NDP <=> ADP + Nucleoside triphosphate (R00331, EC 2.7.4.6). Catalysed by nucleoside-diphosphate kinase: FNC98_02870.

[Pyrimidine deoxyribonucleotide biosynthesis, UDP => dTTP (module M00938, partly present)]
1. UDP <=> dUDP. Reaction R02018 (nrdA, nrdB), as in step 7 of module M00053.
2. dUDP <=> dUTP. Reaction R02331 (FNC98_02870), as in step 8 of module M00053.
3. dUTP => dUMP. Reaction R02100. No gene is listed for this step.
4. dUMP => dTMP. dUMP + 5,10-Methylenetetrahydrofolate <=> Dihydrofolate + dTMP (R02101, EC 2.1.1.45). Catalysed by thymidylate synthase: FNC98_12310.
5. dTMP => dTDP. ATP + dTMP <=> ADP + dTDP (R02094, EC 2.7.4.9). Catalysed by dTMP kinase: FNC98_07185.
6. dTDP <=> dTTP. ATP + dTDP <=> ADP + dTTP (R02093, EC 2.7.4.6). Catalysed by nucleoside-diphosphate kinase: FNC98_02870.

[Adenine ribonucleotide degradation, AMP => Urate (module M00958, partly present)]
1. AMP => IMP. Reaction R00181. No gene is listed for this step.
2. IMP => Inosine. IMP + H2O <=> Inosine + Orthophosphate (R01126, EC 3.1.3.5, 3.1.3.-). Catalysed by 5'/3'-nucleotidase: surE (FNC98_11980); GMP/IMP 5'-nucleotidase: FNC98_15020.
3. From the substrate of step 1: AMP => Adenosine. AMP + H2O <=> Adenosine + Orthophosphate (R00183, EC 3.1.3.5). Catalysed by 5'/3'-nucleotidase: surE.
4. Adenosine => Inosine. Adenosine + H2O <=> Inosine + Ammonia (R01560, EC 3.5.4.4). Catalysed by adenosine deaminase: FNC98_07770; purine-nucleoside/S-methyl-5'-thioadenosine phosphorylase / adenosine deaminase: pgeF (FNC98_12175).
5. Inosine <=> Hypoxanthine. Inosine + Orthophosphate <=> Hypoxanthine + alpha-D-Ribose 1-phosphate (R01863, EC 2.4.2.1). Catalysed by purine-nucleoside phosphorylase: deoD (FNC98_07765); purine-nucleoside/S-methyl-5'-thioadenosine phosphorylase / adenosine deaminase: pgeF.
6. Hypoxanthine => Xanthine. Reaction R01768 or R01769. No gene is listed for this step.
7. Xanthine => Urate. Reaction R02103 or R02107. No gene is listed for this step.

[Guanine ribonucleotide degradation, GMP => Urate (module M00959, partly present)]
1. GMP => Guanosine. GMP + H2O <=> Guanosine + Orthophosphate (R01227, EC 3.1.3.5, 3.1.3.-). Catalysed by 5'/3'-nucleotidase: surE; GMP/IMP 5'-nucleotidase: FNC98_15020.
2. Guanosine <=> Guanine. Guanosine + Orthophosphate <=> Guanine + alpha-D-Ribose 1-phosphate (R02147, EC 2.4.2.1). Catalysed by purine-nucleoside phosphorylase: deoD; purine-nucleoside/S-methyl-5'-thioadenosine phosphorylase / adenosine deaminase: pgeF.
3. Guanine => Xanthine. Reaction R01676. No gene is listed for this step.
4. Xanthine => Urate. Reaction R02103 or R02107. No gene is listed for this step.

[Further reactions]
  AMP => Adenine. AMP + H2O <=> Adenine + D-Ribose 5-phosphate (R00182, EC 3.2.2.4). Catalysed by pyrimidine/purine-5'-nucleotide nucleosidase: FNC98_10405.
  Adenine <=> AMP. AMP + Diphosphate <=> Adenine + 5-Phospho-alpha-D-ribose 1-diphosphate (R00190, EC 2.4.2.7). Catalysed by adenine phosphoribosyltransferase: FNC98_10300.
  dGTP => Deoxyguanosine. dGTP + H2O <=> Deoxyguanosine + Triphosphate (R01856, EC 3.1.5.1). Catalysed by dGTPase: FNC98_06005.
  dGMP => Deoxyguanosine. dGMP + H2O <=> Deoxyguanosine + Orthophosphate (R01968, EC 3.1.3.5). Catalysed by 5'/3'-nucleotidase: surE.
  Deoxyguanosine <=> Guanine. Deoxyguanosine + Orthophosphate <=> Guanine + 2-Deoxy-D-ribose 1-phosphate (R01969, EC 2.4.2.1). Catalysed by purine-nucleoside phosphorylase: deoD.
  Guanine => GMP. GMP + Diphosphate <=> Guanine + 5-Phospho-alpha-D-ribose 1-diphosphate (R01229, EC 2.4.2.22). Catalysed by xanthine phosphoribosyltransferase: FNC98_10215.
  dGMP <=> dGDP. ATP + dGMP <=> ADP + dGDP (R02090, EC 2.7.4.8). Catalysed by guanylate kinase: FNC98_16115.
  CMP => Cytosine. CMP + H2O <=> Cytosine + D-Ribose 5-phosphate (R00510, EC 3.2.2.10). Catalysed by pyrimidine/purine-5'-nucleotide nucleosidase: FNC98_10405.
  Uracil => UMP. UMP + Diphosphate <=> Uracil + 5-Phospho-alpha-D-ribose 1-diphosphate (R00966, EC 2.4.2.9). Catalysed by uracil phosphoribosyltransferase: FNC98_06550.
  UMP => Uridine. UMP + H2O <=> Uridine + Orthophosphate (R00963, EC 3.1.3.5). Catalysed by 5'/3'-nucleotidase: surE.
  Uridine => UMP. ATP + Uridine <=> ADP + UMP (R00964, EC 2.7.1.48). Catalysed by uridine kinase: FNC98_07730, FNC98_11890.
  UMP => Uracil. UMP + H2O <=> Uracil + D-Ribose 5-phosphate (R12955, EC 3.2.2.10). Catalysed by pyrimidine/purine-5'-nucleotide nucleosidase: FNC98_10405.
  Uridine => UMP. GTP + Uridine <=> GDP + UMP (R00968, EC 2.7.1.48). Catalysed by uridine kinase: FNC98_07730, FNC98_11890.
  CMP => Cytidine. CMP + H2O <=> Cytidine + Orthophosphate (R00511, EC 3.1.3.5). Catalysed by 5'/3'-nucleotidase: surE.
  Cytidine => CMP. ATP + Cytidine <=> ADP + CMP (R00513, EC 2.7.1.48). Catalysed by uridine kinase: FNC98_07730, FNC98_11890.
  CMP <=> CDP. ATP + CMP <=> ADP + CDP (R00512, EC 2.7.4.25). Catalysed by CMP/dCMP kinase: FNC98_07085.
  Cytidine => CMP. GTP + Cytidine <=> GDP + CMP (R00517, EC 2.7.1.48). Catalysed by uridine kinase: FNC98_07730, FNC98_11890.
  dUMP => dUDP. ATP + dUMP <=> ADP + dUDP (R02098, EC 2.7.4.9). Catalysed by dTMP kinase: FNC98_07185.
  dUMP => Deoxyuridine. dUMP + H2O <=> Deoxyuridine + Orthophosphate (R02102, EC 3.1.3.5). Catalysed by 5'/3'-nucleotidase: surE.
  dCMP => Deoxycytidine. dCMP + H2O <=> Deoxycytidine + Orthophosphate (R01664, EC 3.1.3.5). Catalysed by 5'/3'-nucleotidase: surE.
  dCMP <=> dCDP. ATP + dCMP <=> ADP + dCDP (R01665, EC 2.7.4.25). Catalysed by CMP/dCMP kinase: FNC98_07085.
  dCTP => dUTP. dCTP + H2O <=> dUTP + Ammonia (R02325, EC 3.5.4.13). Catalysed by dCTP deaminase: FNC98_06945.
  dTMP => Thymidine. dTMP + H2O <=> Thymidine + Orthophosphate (R01569, EC 3.1.3.5). Catalysed by 5'/3'-nucleotidase: surE.
  dTMP => Thymine. dTMP + H2O <=> Thymine + 2-Deoxy-D-ribose 1-phosphate (R12956, EC 3.2.2.10). Catalysed by pyrimidine/purine-5'-nucleotide nucleosidase: FNC98_10405.
  dTTP => dTMP. dTTP + H2O <=> dTMP + Diphosphate (R11323, EC 3.6.1.9, 3.6.1.-). Catalysed by nucleoside triphosphate diphosphatase: mazG (FNC98_12040); nucleoside triphosphate pyrophosphatase: FNC98_02340.
  Adenosine <=> Adenine. Adenosine + Orthophosphate <=> Adenine + alpha-D-Ribose 1-phosphate (R01561, EC 2.4.2.1). Catalysed by purine-nucleoside phosphorylase: deoD; purine-nucleoside/S-methyl-5'-thioadenosine phosphorylase / adenosine deaminase: pgeF.
  Xanthine => Xanthosine 5'-phosphate. Xanthosine 5'-phosphate + Diphosphate <=> Xanthine + 5-Phospho-alpha-D-ribose 1-diphosphate (R02142, EC 2.4.2.22). Catalysed by xanthine phosphoribosyltransferase: FNC98_10215.
  Xanthosine 5'-phosphate => Xanthosine. Xanthosine 5'-phosphate + H2O <=> Xanthosine + Orthophosphate (R02719, EC 3.1.3.5). Catalysed by 5'/3'-nucleotidase: surE.
  Xanthosine <=> Xanthine. Xanthosine + Orthophosphate <=> Xanthine + alpha-D-Ribose 1-phosphate (R02297, EC 2.4.2.1). Catalysed by purine-nucleoside phosphorylase: deoD.
  ATP => AMP. ATP + H2O <=> AMP + Diphosphate (R00087, EC 3.6.1.9). Catalysed by nucleoside triphosphate diphosphatase: mazG.
  GTP => GMP. GTP + H2O <=> GMP + Diphosphate (R00426, EC 3.6.1.9). Catalysed by nucleoside triphosphate diphosphatase: mazG.
  UTP => UMP. UTP + H2O <=> UMP + Diphosphate (R00662, EC 3.6.1.9, 3.6.1.-). Catalysed by nucleoside triphosphate diphosphatase: mazG; nucleoside triphosphate pyrophosphatase: FNC98_02340.
  CTP => CMP. CTP + H2O <=> CMP + Diphosphate (R00515, EC 3.6.1.9, 3.6.1.-). Catalysed by nucleoside triphosphate diphosphatase: mazG; nucleoside triphosphate pyrophosphatase: FNC98_02340.
  XTP => Xanthosine 5'-phosphate. XTP + H2O <=> Xanthosine 5'-phosphate + Diphosphate (R02720, EC 3.6.1.66). Catalysed by XTP/dITP diphosphohydrolase: FNC98_03060.
  dIDP <=> dITP. ATP + dIDP <=> ADP + dITP (R03530, EC 2.7.4.6). Catalysed by nucleoside-diphosphate kinase: FNC98_02870.
  dITP => 2'-Deoxyinosine 5'-phosphate. dITP + H2O <=> 2'-Deoxyinosine 5'-phosphate + Diphosphate (R03531, EC 3.6.1.66). Catalysed by XTP/dITP diphosphohydrolase: FNC98_03060.
  2'-Deoxyinosine 5'-phosphate => Deoxyinosine. 2'-Deoxyinosine 5'-phosphate + H2O <=> Deoxyinosine + Orthophosphate (R12958, EC 3.1.3.5). Catalysed by 5'/3'-nucleotidase: surE.
  Deoxyinosine <=> Hypoxanthine. Deoxyinosine + Orthophosphate <=> Hypoxanthine + 2-Deoxy-D-ribose 1-phosphate (R02748, EC 2.4.2.1). Catalysed by purine-nucleoside phosphorylase: deoD.
  IDP <=> ITP. ATP + IDP <=> ADP + ITP (R00722, EC 2.7.4.6). Catalysed by nucleoside-diphosphate kinase: FNC98_02870.
  dAMP <=> dADP. ATP + dAMP <=> ADP + dADP (R01547, EC 2.7.4.3). Catalysed by adenylate kinase: FNC98_06085.
  dAMP => Deoxyadenosine. dAMP + H2O <=> Deoxyadenosine + Orthophosphate (R02088, EC 3.1.3.5). Catalysed by 5'/3'-nucleotidase: surE.
  Deoxyadenosine => Deoxyinosine. Deoxyadenosine + H2O <=> Deoxyinosine + Ammonia (R02556, EC 3.5.4.4). Catalysed by adenosine deaminase: FNC98_07770.
  Deoxyadenosine <=> Adenine. Deoxyadenosine + Orthophosphate <=> Adenine + 2-Deoxy-D-ribose 1-phosphate (R02557, EC 2.4.2.1). Catalysed by purine-nucleoside phosphorylase: deoD.

[Modules complete in this genome]
  Adenine ribonucleotide biosynthesis, IMP => ADP,ATP (M00049)
  Guanine ribonucleotide biosynthesis, IMP => GDP,GTP (M00050)
  Pyrimidine ribonucleotide biosynthesis, UMP => UDP/UTP,CDP/CTP (M00052)
  Deoxyribonucleotide biosynthesis, ADP/GDP/CDP/UDP => dATP/dGTP/dCTP/dUTP (M00053)
